Cardiolipin Biosynthesis CL(18:1(11Z)/20:0/20:4(8Z,11Z,14Z,17Z)/22:0) (SMP0099675, PW100698)

Organism: Drosophila melanogaster
Category: Metabolite Pathway / Metabolic

Description
Cardiolipin (CL) is an important component of the inner mitochondrial membrane where it constitutes about 20% of the total lipid composition. It is essential for the optimal function of numerous enzymes that are involved in mitochondrial energy metabolism (Wikipedia). Cardiolipin biosynthesis occurs mainly in the mitochondria, but there also exists an alternative synthesis route for CDP-diacylglycerol that takes place in the endoplasmic reticulum. This second route may supplement this pathway. All membrane-localized enzymes are coloured dark green in the image. First, dihydroxyacetone phosphate (or glycerone phosphate) from glycolysis is used by the cytosolic enzyme glycerol-3-phosphate dehydrogenase [NAD(+)] to synthesize sn-glycerol 3-phosphate. Second, the mitochondrial outer membrane enzyme glycerol-3-phosphate acyltransferase esterifies an acyl-group to the sn-1 position of sn-glycerol 3-phosphate to form 1-acyl-sn-glycerol 3-phosphate (lysophosphatidic acid or LPA). Third, the enzyme 1-acyl-sn-glycerol-3-phosphate acyltransferase converts LPA into phosphatidic acid (PA or 1,2-diacyl-sn-glycerol 3-phosphate) by esterifying an acyl-group to the sn-2 position of the glycerol backbone. PA is then transferred to the inner mitochondrial membrane to continue cardiolipin synthesis. Fourth, magnesium-dependent phosphatidate cytidylyltransferase catalyzes the conversion of PA into CDP-diacylglycerol. Fifth, CDP-diacylglycerol--glycerol-3-phosphate 3-phosphatidyltransferase synthesizes phosphatidylglycerophosphate (PGP). Sixth, phosphatidylglycerophosphatase and protein-tyrosine phosphatase dephosphorylates PGP to form phosphatidylglycerol (PG). Last, cardiolipin synthase catalyzes the synthesis of cardiolipin by transferring a phosphatidyl group from a second CDP-diacylglycerol to PG. It requires a divalent metal cation cofactor.

Proteins
Phosphatidate cytidylyltransferase (CdsA-RA, B6IDT4); BcDNA.GH07066 (mino, Q9Y137); 1-acyl-sn-glycerol-3-phosphate acyltransferase (Agpat1, Q9VYJ4); Glycerol-3-phosphate dehydrogenase [NAD(+)], cytoplasmic (Gpdh, Q9VML0); CDP-diacylglycerol--glycerol-3-phosphate 3-phosphatidyltransferase (PL D, Q9VE36); Phosphatidylglycerophosphatase and protein-tyrosine phosphatase 1 (PTPMT1, Q9VCI6); Probable cardiolipin synthase (CMP-forming) (CLS, Q9VBN4)

Metabolites
CDP-DG(18:1(11Z)/20:0); CDP-DG(20:4(8Z,11Z,14Z,17Z)/22:0); CL(18:1(11Z)/20:0/20:4(8Z,11Z,14Z,17Z)/22:0); Coenzyme A; Cytidine monophosphate; Cytidine triphosphate; Dihydroxyacetone phosphate; Eicosanoyl-CoA; Glycerol 3-phosphate; Hydrogen Ion; LPA(18:1(11Z)/0:0); NAD; NADH; PA(18:1(11Z)/20:0); PG(18:1(11Z)/20:0); PGP(18:1(11Z)/20:0); Phosphate; Pyrophosphate; Water; cis-Vaccenoyl-CoA

Reactions
1. NADH + Dihydroxyacetone phosphate + Hydrogen Ion => NAD + Glycerol 3-phosphate; enzyme: Glycerol-3-phosphate dehydrogenase [NAD(+)], cytoplasmic (Gpdh)
2. Glycerol 3-phosphate + cis-Vaccenoyl-CoA => Coenzyme A + LPA(18:1(11Z)/0:0); enzyme: BcDNA.GH07066 (mino)
3. Eicosanoyl-CoA + LPA(18:1(11Z)/0:0) => Coenzyme A + PA(18:1(11Z)/20:0); enzyme: 1-acyl-sn-glycerol-3-phosphate acyltransferase (Agpat1)
4. Transport: PA(18:1(11Z)/20:0) [Mitochondrial Outer Membrane] => PA(18:1(11Z)/20:0) [Mitochondrial Inner Membrane]
5. Cytidine triphosphate + PA(18:1(11Z)/20:0) => Pyrophosphate + CDP-DG(18:1(11Z)/20:0); enzyme: Phosphatidate cytidylyltransferase (CdsA-RA); EC 2.7.7.41
6. CDP-DG(18:1(11Z)/20:0) + Glycerol 3-phosphate => Cytidine monophosphate + PGP(18:1(11Z)/20:0); enzyme: CDP-diacylglycerol--glycerol-3-phosphate 3-phosphatidyltransferase (PL D); EC 2.7.8.5
7. Water + PGP(18:1(11Z)/20:0) => PG(18:1(11Z)/20:0) + Phosphate; enzyme: Phosphatidylglycerophosphatase and protein-tyrosine phosphatase 1 (PTPMT1)
8. PG(18:1(11Z)/20:0) + CDP-DG(20:4(8Z,11Z,14Z,17Z)/22:0) => Cytidine monophosphate + CL(18:1(11Z)/20:0/20:4(8Z,11Z,14Z,17Z)/22:0); enzyme: Probable cardiolipin synthase (CMP-forming) (CLS)

Linked pathways
Glycolysis via Dihydroxyacetone phosphate

References
PMID 21676256, PMID 22409430, PMID 21985965, PMID 10731132, PMID 12537568, PMID 12537572